# 1-Acyl-sn-glycero-3-phosphoglycerol (N-C16:1) metabolism (SMP0685962)

Organism: Mitsuokella multacida
Category: Metabolite Pathway / Metabolic
Propagated by homology from SMP0653504

## Description
The metabolism of 1-Acyl-sn-glycero-3-phosphoethanolamine compounds represents a tightly coordinated sequence of biosynthetic and degradative processes that connect lipid metabolism with central carbon pathways such as glycolysis. The pathway typically begins with the formation of glycerol 3-phosphate, generated through the NADPH-dependent reduction of dihydroxyacetone phosphate (DHAP) by glycerol-3-phosphate dehydrogenase, linking the lipid pathway to glycolytic intermediates. This glycerol 3-phosphate then serves as a foundational scaffold for phospholipid biosynthesis. In the first acylation step, glycerol-3-phosphate acyltransferase transfers an acyl group from a corresponding acyl-CoA (such as lauroyl-, myristoyl-, or palmitoyl-CoA) to the sn-1 position, producing a lysophosphatidic acid (LysoPA) species. A second acyl chain, typically unsaturated, is added at the sn-2 position by 1-acylglycerol-3-phosphate O-acyltransferase, forming a fully acylated phosphatidic acid (PA). This PA is then activated by CDP-diglyceride synthetase using cytidine triphosphate (CTP) to yield CDP-diacylglycerol (CDP-DG), a key intermediate in the biosynthesis of phospholipids. Through the action of phosphatidylserine synthase, L-serine is incorporated to form phosphatidylserine (PS), which is subsequently decarboxylated by phosphatidylserine decarboxylase to produce phosphatidylethanolamine (PE). This PE can then undergo N-acylation of its ethanolamine headgroup, catalyzed by phospholipase A1, which transfers an additional acyl group (often saturated) from an acyl-CoA to form 1-Acyl-sn-glycero-3-phosphoethanolamine (N-acyl-PE). At this point, the N-acyl-PE molecule may function as a membrane-associated signaling or structural lipid. However, it can also be routed back into central metabolism. Glycerophosphoryl diester phosphodiesterase hydrolyzes the compound to yield 1-acyl-sn-glycerol 3-phosphate, ethanolamine, and a proton. The liberated ethanolamine is further catabolized by ethanolamine ammonia-lyase, which converts it into acetaldehyde and ammonia. Acetaldehyde is then oxidized by acetaldehyde dehydrogenase in the presence of NAD⁺ and Coenzyme A to form acetyl-CoA, a core metabolic intermediate that feeds directly into the TCA cycle or glycolysis via the acetyl-CoA.